Staphylococcus_aureus_subsp._aureus_MW2_SEED_model (yw595/SEED): Exchange and demand reactions
Organism: Staphylococcus aureus subsp. aureus MW2
95 reactions.

Boundary reactions, extracellular, both ways: BIOT; Riboflavin; L-Methionine S-oxide; Heme; 2-(beta-D-Glucosyl)-sn-glycerol; Thiamin; Na+_Na; met-L-ala-L; L-Isoleucine; HYXN; Choline; Maltose; Carnitine; Ca2+; Vitamin B12r; H2O; ala-L-glu-L; D-Glucose; gly-asp-L; gly-pro-L; L-Lactate; L-Methionine; D-Serine; Sulfate; D-Alanine; D-Fructose; Thyminose; L-Glutamate; Amylotriose; D-Ribose; Uracil; Ferrichrome; Sucrose; Vitamin B12; Ornithine; Phosphate; Nitrite; Glycerol; XAN; Dulcose; D-Methionine; L-Alanine; Fe2+; Aminoethanol; Mn2+; Ni2+; Gly-Met; Mg_Mg; Pyridoxal; D-Mannose; ala-L-Thr-L; L-Serine; D-Mannitol; Citrate; H+; Zn2+; Arsenite; L-Cysteine; Co2+; Gly-Gln; L-Leucine; L-Proline; Ala-Leu; Nicotinamide ribonucleotide; O2; Cu2+; Glycine; L-Arginine; Molybdate; CO2; Cbl; L-alanylglycine; K+; Arsenate; L-methionine R-oxide; Ala-His; Glycerol-3-phosphate; Spermidine; BET; Fe(III)dicitrate; Cl-; GLCN; ala-L-asp-L; gly-glu-L; TRHL; gly-asn-L; fe3; N-Acetyl-D-glucosamine; L-Arabinose; Nitrate; L-Glutamine; Cys-Gly; Choline sulfate; Ala-Gln.
Boundary reactions, cytosol, both ways: Biomass.